One subsystem of ecoli1 (iGEM-IISERP/Dry-Lab-2021), a genome-scale metabolic model of Escherichia coli str. K-12 substr. MG1655: 10 reactions and 9 genes.

1. Phosphoribosylpyrophosphate synthetase, EC 2.7.6.1
   Alpha-D-Ribose 5-phosphate + ATP ⇌ H+ + 5-Phospho-alpha-D-ribose 1-diphosphate + AMP  (cytosol)
   Genes: prs

2. ATP phosphoribosyltransferase, EC 2.4.2.17
   ATP + 5-Phospho-alpha-D-ribose 1-diphosphate → 1-(5-Phosphoribosyl)-ATP + Diphosphate  (cytosol)
   Genes: hisG

3. Phosphoribosyl-ATP pyrophosphatase, EC 3.6.1.31
   1-(5-Phosphoribosyl)-ATP + H2O → 1-(5-Phosphoribosyl)-AMP + H+ + Diphosphate  (cytosol)
   Genes: hisI

4. Phosphoribosyl-AMP cyclohydrolase, EC 3.5.4.19
   1-(5-Phosphoribosyl)-AMP + H2O → 1-(5-Phosphoribosyl)-5-[(5-phosphoribosylamino)methylideneamino]imidazole-4-carboxamide  (cytosol)
   Genes: hisI

5. 1-(5-phosphoribosyl)-5-[(5-phosphoribosylamino)methylideneamino)imidazole-4-carboxamide isomerase, EC 5.3.1.16
   1-(5-Phosphoribosyl)-5-[(5-phosphoribosylamino)methylideneamino]imidazole-4-carboxamide ⇌ 5-[(5-phospho-1-deoxyribulos-1-ylamino)methylideneamino]-1-(5-phosphoribosyl)imidazole-4-carboxamide  (cytosol)
   Genes: hisA

6. Imidazole-glycerol-3-phosphate synthase, EC 2.4.2.-, 4.1.3.-, 4.3.2.
   L-Glutamine + 5-[(5-phospho-1-deoxyribulos-1-ylamino)methylideneamino]-1-(5-phosphoribosyl)imidazole-4-carboxamide → H+ + 5-Amino-1-(5-Phospho-D-ribosyl)imidazole-4-carboxamide + D-erythro-1-(Imidazol-4-yl)glycerol 3-phosphate + L-Glutamate  (cytosol)
   Genes: hisH and hisF

7. Imidazoleglycerol-phosphate dehydratase, EC 4.2.1.19
   D-erythro-1-(Imidazol-4-yl)glycerol 3-phosphate → 3-(Imidazol-4-yl)-2-oxopropyl phosphate + H2O  (cytosol)
   Genes: hisB

8. Histidinol-phosphate transaminase, EC 2.6.1.9
   L-Glutamate + 3-(Imidazol-4-yl)-2-oxopropyl phosphate → 2-Oxoglutarate + L-Histidinol phosphate  (cytosol)
   Genes: hisC

9. Histidinol-phosphatase, EC 3.1.3.15
   L-Histidinol phosphate + H2O → Phosphate + L-Histidinol  (cytosol)
   Genes: hisB

10. Histidinol dehydrogenase, EC 1.1.1.23
   2 NAD+ + H2O + L-Histidinol → 3 H+ + L-Histidine + 2 NADH  (cytosol)
   Genes: hisD

Genes: hisG, hisD, hisB, prs, hisI, hisA, hisC, hisH, hisF

Subsystem: Histidine Metabolism